Transport, extracellular in Bacillus subtilis subsp. subtilis str. 168
Subsystem of SvH2_transposed_filled_constrained (YahyaFarooqi/AntiGEM), a genome-scale metabolic model of Bacillus subtilis subsp. subtilis str. 168. It holds 8 reactions and 4 genes.
The model file names no subsystems; reactions are grouped by the subsystem or pathway that their identifiers have in BiGG, VMH, KEGG or MetaCyc, so a group may be only a fragment of its pathway.

1. Acetate reversible transport via proton symport
   Acetate [cytosol] + H+ [cytosol] → Acetate [extracellular space] + H+ [extracellular space]

2. CO2 transporter via diffusion
   CO2 [cytosol] → CO2 [extracellular space]

3. Citrate reversible transport via symport
   Citrate [extracellular space] + H+ [extracellular space] ⇌ Citrate [cytosol] + H+ [cytosol]
   Genes: cimH or yraO

4. Glycine reversible transport via proton symport
   Glycine [extracellular space] + H+ [extracellular space] → Glycine [cytosol] + H+ [cytosol] Closed in the default model.

5. H2O transport via diffusion
   H2O [cytosol] → H2O [extracellular space]

6. O2 transport  diffusion
   O2 [extracellular space] → O2 [cytosol]

7. Ammonia reversible transport
   Ammonium [extracellular space] ⇌ Ammonium [cytosol]
   Genes: amtB

8. Phosphate reversible transport via symport
   H+ [extracellular space] + Phosphate [extracellular space] → H+ [cytosol] + Phosphate [cytosol]
   Genes: pitB